One subsystem of SRR9206169.asm1 (Gibbons-Lab/2021_microbiome_course_data), a genome-scale metabolic model of an organism or community that the file does not name: 30 reactions and 20 genes.
The model file names no subsystems; reactions are grouped by the subsystem or pathway that their identifiers have in BiGG, VMH, KEGG or MetaCyc, so a group may be only a fragment of its pathway.

1. 2-Acetolactate methylmutase
   (S)-2-Acetolactate → 2-Oxo-3-hydroxyisovalerate  (cytosol)
   Genes: k141_72_28

2. (R)-2,3-Dihydroxy-3-methylbutanoate:NADP+ oxidoreductase
   (R)-2,3-Dihydroxy-3-methylbutanoate + NADP+ ⇌ 2-Oxo-3-hydroxyisovalerate + H+ + NADPH  (cytosol)
   Genes: k141_72_28

3. 2 methylbutanal dehydrogenase acid forming
   2 methylbutyraldehyde + H2O + NAD+ ⇌ 2 methyl butanoic acid + 2 H+ + NADH  (cytosol)

4. Acetolactate synthase, EC 2.2.1.6
   (S)-2-Acetolactate + Thiamine diphosphate ⇌ Hydroxy ethyl Thiamin diphosphate + Pyruvate  (cytosol)
   Genes: k141_72_30

5. O3-Acetyl-L-serine acetate-lyase (adding hydrogen sulfide)
   O-Acetyl-L-serine + Reduced thioredoxin + Thiosulfate → Acetate + L-Cysteine + Sulfite + Oxidized thioredoxin + H+  (cytosol)
   Genes: k141_15_103

6. L-alanine dehydrogenase, EC 1.4.1.1
   L-Alanine + H2O + NAD+ → H+ + NADH + Ammonium + Pyruvate  (cytosol)
   Genes: k141_35_24

7. Aspartate-semialdehyde dehydrogenase
   4-Phospho-L-aspartate + NADPH + H+ ⇌ L-Aspartate 4-semialdehyde + NADP+ + Phosphate  (cytosol)
   Genes: k141_3_7

8. Carboxyspermidine dehydrogenase, EC 1.5.1.43
   L-Aspartate 4-semialdehyde + H+ + NADPH + Putrescine → Carboxyspermidine + H2O + NADP+  (cytosol)
   Genes: k141_34_8

9. Carboxynorspermidine decarboxylase, EC 4.1.1.96
   Carboxyspermidine + H+ → CO2 + Spermidine  (cytosol)
   Genes: k141_34_10

10. Carbamoyl-phosphate synthase (glutamine-hydrolysing)
   2 ATP + L-Glutamine + H2O + Bicarbonate → 2 ADP + Carbamoyl phosphate + L-Glutamate + 2 H+ + Phosphate  (cytosol)
   Genes: k141_14_10 and k141_14_11

11. Chorismate synthase
   5-O-(1-Carboxyvinyl)-3-phosphoshikimate → Chorismate + Phosphate  (cytosol)
   Genes: k141_5_17

12. Homocitrate synthase
   Acetyl-CoA + 2-Oxoglutarate + H2O + 2 H+ → CoA + 2 Hydroxybutane 1 2 4 tricarboxylate C7H7O7  (cytosol)
   Genes: k141_72_38

13. Homoserine kinase
   ATP + L-Homoserine → ADP + O-Phospho-L-homoserine + H+  (cytosol)
   Genes: k141_72_32

14. 3-isopropylmalate dehydrogenase
   3-Carboxy-2-hydroxy-4-methylpentanoate + NAD+ → (2S)-2-isopropyl-3-oxosuccinate + H+ + NADH  (cytosol)
   Genes: k141_72_34

15. (2S)-2-isopropyl-3-oxosuccinate decarboxylation (spontaneous)
   (2S)-2-isopropyl-3-oxosuccinate + H+ → 4-Methyl-2-oxopentanoate + CO2  (cytosol)

16. L-Aspartate 2-oxoglutarate aminotransferase
   L-Arogenate + Oxaloacetate ⇌ L-Aspartate + Prephenate + H+  (cytosol)
   Genes: k141_68_30

17. Argininosuccinate synthase, reversible
   L-Aspartate + ATP + L-Citrulline → AMP + N(omega)-(L-Arginino)succinate + Diphosphate + H+  (cytosol)
   Genes: k141_44_45

18. L-Histidinol NAD oxidoreductase
   L-Histidinol + NAD+ → H+ + L-Histidinal + NADH  (cytosol)
   Genes: k141_68_29

19. L-Histidinal NAD oxidoreductase
   H2O + L-Histidinal + NAD+ → 2 H+ + L-Histidine + NADH  (cytosol)
   Genes: k141_68_29

20. Ornithine cyclodeaminase
   Ornithine → Ammonium + L-Proline  (cytosol)
   Genes: k141_44_36

21. Phosphoribosyl-ATP pyrophosphatase
   H2O + 1-(5-Phosphoribosyl)-ATP → Diphosphate + 1-(5-Phosphoribosyl)-AMP + H+  (cytosol)
   Genes: k141_68_35

22. 2 oxobutanoyl coa phosphotransacetylation
   2-Methylbutanoyl-CoA + Phosphate → 2 methylbutanoyl p + CoA  (cytosol)

23. 2 methylbutanoyl p acyl kinase
   2 methylbutanoyl p + ADP → 2 methyl butanoic acid + ATP  (cytosol)
   Genes: k141_5_61

24. Isovaleryl coa phosphotransacetylation
   Isovaleryl-CoA + Phosphate → CoA + Isovaleryl phosphate  (cytosol)

25. Isovaleryl p acyl kinase
   ADP + Isovaleryl phosphate → 3 methylbutanoic acid + ATP  (cytosol)
   Genes: k141_5_61

26. Isobutyryl phosphotransacetylase
   Isobutyryl-CoA + Phosphate → CoA + Isobutyryl phosphate  (cytosol)

27. Isobutyryl p acyl kinase
   ADP + Isobutyryl phosphate → 2 methylpropanoic acid + ATP  (cytosol)
   Genes: k141_5_61

28. 2 methylpropanoic acid transport H symport
   2 methylpropanoic acid [cytosol] + H+ [cytosol] ⇌ 2 methylpropanoic acid [extracellular space] + H+ [extracellular space]

29. Phospho-threonine phosphatase
   H2O + L-Threonine O-3-phosphate ⇌ Phosphate + L-Threonine  (cytosol)

30. Shikimate kinase
   ATP + Shikimate → ADP + Shikimate 5-phosphate + H+  (cytosol)
   Genes: k141_68_174

Subsystem: Amino Acid Metabolism